Starch and sucrose metabolism in Blautia sp. 2789STDY5608796 & sp. 2789STDY5608848 (metagenomic species pangenome msp_1038)
Subsystem of Gut microbiome atlas model msp_1038, a genome-scale metabolic model of Blautia sp. 2789STDY5608796 & sp. 2789STDY5608848 (metagenomic species pangenome msp_1038). It holds 16 reactions.
The model file names no subsystems; reactions are grouped by the subsystem or pathway that their identifiers have in BiGG, VMH, KEGG or MetaCyc, so a group may be only a fragment of its pathway.

- H2O + CELB -> 2 beta-D-Glucose in the cytosol. beta-D-Glucoside glucohydrolase (EC 3.2.1.21), no gene assigned.
- H2O + CELB -> 2 D-Glucose in the cytosol. 1,4-beta-D-Glucan glucohydrolase (EC 3.2.1.74, 3.2.1.21), no gene assigned.
- Phosphate + H+ + CELB <-> D-Glucose + Glucose-1-phosphate in the cytosol. Cellobiose:orthophosphate alpha-D-glucosyltransferase (EC 2.4.1.20), no gene assigned.
- Maltose + Amylotriose <-> D-Glucose + Maltotetraose in the cytosol. Amylomaltase (maltotriose) (EC 2.4.1.25), no gene assigned.
- Maltose + Maltotetraose <-> D-Glucose + Maltopentaose in the cytosol. Amylomaltase (maltotetraose) (EC 2.4.1.25), no gene assigned.
- Maltose + Maltopentaose <-> D-Glucose + Maltohexaose in the cytosol. Amylomaltase (maltopentaose) (EC 2.4.1.25), no gene assigned.
- ATP + Glucose-1-phosphate <-> PPi + ADPglucose in the cytosol. ATP:alpha-D-glucose-1-phosphate adenyltransferase (EC 2.7.7.27), no gene assigned.
- Phosphate + H+ + Starch <-> Glucose-1-phosphate + Amylose in the cytosol. 1,4-alpha-D-Glucan:orthophosphate alpha-D-glucosyltransferase (EC 2.4.1.1), no gene assigned.
- H2O + Trehalose 6-phosphate -> D-Glucose + D-glucose-6-phosphate in the cytosol. alpha,alpha-Trehalose-6-phosphate phosphoglucohydrolase (EC 3.2.1.122, 3.2.1.93), no gene assigned.
- UDPglucuronate <-> UDPgalacturonate in the cytosol. UDPglucuronate 4-epimerase (EC 5.1.3.6), no gene assigned.
- beta-D-Glucose 1-phosphate <-> beta-D-Glucose 6-phosphate in the cytosol. beta-D-Glucose 1-phosphate 1,6-phosphomutase (EC 5.4.2.6), no gene assigned.
- H+ + Sucrose + Protein N-pros-phosphohistidine -> 6-Phosphosucrose + Protein histidine in the cytosol. Protein-N(pai)-phosphohistidine:sugar N(pai)-phosphotransferase (EC 2.7.1.69), no gene assigned.
- H2O + Cyclomaltodextrin -> Maltodextrin in the cytosol. Cyclomaltodextrin dextrin-hydrolase (decyclizing) (EC 3.2.1.54), no gene assigned.
- H2O + D-Glucoside -> D-Glucose + ROH in the cytosol. D-Glucoside glucohydrolase (EC 3.2.1.21), no gene assigned.
- Starch -> 4 D-Glucose + Maltose in the cytosol. 1,4-alpha-D-Glucan maltohydrolase (EC 3.2.1.2), no gene assigned.
- H2O + Maltose -> 2 D-Glucose in the cytosol. alpha-D-Glucoside glucohydrolase (EC 3.2.1.20), no gene assigned.